Arginine and proline metabolism - Bacillus sp. WP8
KEGG pathway bacw00330
Organism: Bacillus sp. WP8 (Prokaryotes > Bacteria > Bacilli > Bacillus)
Derived from the reference map by orthology, which does not show that the pathway is active here.
Class: Metabolism > Amino acid metabolism

## Polyamine biosynthesis, arginine => agmatine => putrescine => spermidine (module M00133, complete in this genome)
1) L-Arginine => Agmatine. L-Arginine <=> Agmatine + CO2 (R00566, EC 4.1.1.19). Catalysed by arginine decarboxylase: QR42_06950.
2) Agmatine => Putrescine. Agmatine + H2O <=> Putrescine + Urea (R01157, EC 3.5.3.11). Catalysed by agmatinase: QR42_16955.
3) New starting compound: S-Adenosyl-L-methionine => S-Adenosylmethioninamine. S-Adenosyl-L-methionine + H+ <=> S-Adenosylmethioninamine + CO2 (R00178, EC 4.1.1.50). Catalysed by S-adenosylmethionine decarboxylase: QR42_12845.
4) S-Adenosylmethioninamine + Putrescine => Spermidine. S-Adenosylmethioninamine + Putrescine <=> 5'-Methylthioadenosine + Spermidine (R01920, EC 2.5.1.16). Catalysed by spermidine synthase: QR42_16960.

## Proline metabolism (module M00972, complete in this genome)
1) L-Ornithine <=> L-Glutamate 5-semialdehyde. L-Ornithine + 2-Oxoglutarate <=> L-Glutamate 5-semialdehyde + L-Glutamate (R00667, EC 2.6.1.13). Catalysed by ornithine--oxo-acid transaminase: rocD (QR42_15425).
2) L-Glutamate 5-semialdehyde <=> (S)-1-Pyrroline-5-carboxylate. L-Glutamate 5-semialdehyde <=> (S)-1-Pyrroline-5-carboxylate + H2O (R03314). Non-enzymatic.
3) (S)-1-Pyrroline-5-carboxylate <=> L-Proline. L-Proline + NAD+ <=> (S)-1-Pyrroline-5-carboxylate + NADH + H+ (R01248, EC 1.5.1.2). Catalysed by pyrroline-5-carboxylate reductase: QR42_09285, QR42_10670. Alternatively: L-Proline + NADP+ <=> (S)-1-Pyrroline-5-carboxylate + NADPH + H+ (R01251, EC 1.5.1.2). Catalysed by pyrroline-5-carboxylate reductase: QR42_09285, QR42_10670.
4) L-Proline => (S)-1-Pyrroline-5-carboxylate. L-Proline + Quinone <=> (S)-1-Pyrroline-5-carboxylate + Hydroquinone (R01253, EC 1.5.5.2). Catalysed by proline dehydrogenase: QR42_01855.

## Proline biosynthesis, glutamate => proline (module M00015, complete in this genome)
1) L-Glutamate => L-Glutamyl 5-phosphate. ATP + L-Glutamate <=> ADP + L-Glutamyl 5-phosphate (R00239, EC 2.7.2.11). Catalysed by glutamate 5-kinase: QR42_06230, QR42_09280.
2) L-Glutamyl 5-phosphate => L-Glutamate 5-semialdehyde. L-Glutamate 5-semialdehyde + Orthophosphate + NADP+ <=> L-Glutamyl 5-phosphate + NADPH + H+ (R03313, EC 1.2.1.41). Catalysed by glutamate-5-semialdehyde dehydrogenase: proA (QR42_06235), proA (QR42_09275).
3) L-Glutamate 5-semialdehyde <=> (S)-1-Pyrroline-5-carboxylate. L-Glutamate 5-semialdehyde <=> (S)-1-Pyrroline-5-carboxylate + H2O (R03314). Non-enzymatic.
4) (S)-1-Pyrroline-5-carboxylate <=> L-Proline. Reaction R01251 (QR42_09285, QR42_10670), as in step 3 of module M00972.

## Further reactions
  N4-Acetylaminobutanal => 4-Acetamidobutanoate. N4-Acetylaminobutanal + NAD+ + H2O <=> 4-Acetamidobutanoate + NADH + H+ (R05050, EC 1.2.1.3). Catalysed by aldehyde dehydrogenase (NAD+): QR42_09040, QR42_09450, QR42_17275.
  L-Glutamate 5-semialdehyde => L-Glutamate. L-Glutamate 5-semialdehyde + NADP+ + H2O <=> L-Glutamate + NADPH + H+ (R13148, EC 1.2.1.88). Catalysed by 1-pyrroline-5-carboxylate dehydrogenase: QR42_01860.
  L-Arginine => L-Ornithine. L-Arginine + H2O <=> L-Ornithine + Urea (R00551, EC 3.5.3.1). Catalysed by arginase: QR42_01040.
  N(omega)-Hydroxyarginine => Nitric oxide. 2 N(omega)-Hydroxyarginine + Reduced flavodoxin + 2 Oxygen <=> 2 L-Citrulline + 2 Nitric oxide + Oxidized flavodoxin + 2 H2O (R11713, EC 1.14.14.47). Catalysed by nitric-oxide synthase, bacterial: QR42_03710.
  4-Guanidinobutanamide => 4-Guanidinobutanoate. 4-Guanidinobutanamide + H2O <=> 4-Guanidinobutanoate + Ammonia (R03180, EC 3.5.1.4). Catalysed by amidase: QR42_01460.
  L-Arginine => N(omega)-Hydroxyarginine. 2 L-Arginine + 2 Reduced flavodoxin + 2 Oxygen <=> 2 N(omega)-Hydroxyarginine + 2 Oxidized flavodoxin + 2 H2O (R11712, EC 1.14.14.47). Catalysed by nitric-oxide synthase, bacterial: QR42_03710.
  4-Aminobutyraldehyde => 4-Aminobutanoate. 4-Aminobutyraldehyde + NADP+ + H2O <=> 4-Aminobutanoate + NADPH + H+ (R01986, EC 1.2.1.3). Catalysed by aldehyde dehydrogenase (NAD+): QR42_09040, QR42_09450, QR42_17275.
  4-Aminobutyraldehyde => 4-Aminobutanoate. 4-Aminobutyraldehyde + NAD+ + H2O <=> 4-Aminobutanoate + NADH + H+ (R02549, EC 1.2.1.3). Catalysed by aldehyde dehydrogenase (NAD+): QR42_09040, QR42_09450, QR42_17275.
  Putrescine => N-Acetylputrescine. Acetyl-CoA + Putrescine <=> CoA + N-Acetylputrescine (R01154, EC 2.3.1.57). Catalysed by diamine N-acetyltransferase: QR42_02845.
  N-Methylhydantoin <=> N-Carbamoylsarcosine. ATP + N-Methylhydantoin + 2 H2O <=> ADP + Orthophosphate + N-Carbamoylsarcosine (R03187, EC 3.5.2.14). Catalysed by N-methylhydantoinase A: QR42_01925; N-methylhydantoinase B: QR42_01930.
  L-Glutamate 5-semialdehyde => L-Glutamate. L-Glutamate 5-semialdehyde + NAD+ + H2O <=> L-Glutamate + NADH + H+ (R00245, EC 1.2.1.88). Catalysed by 1-pyrroline-5-carboxylate dehydrogenase: QR42_01860.
  (S)-1-Pyrroline-5-carboxylate => L-Glutamate. (S)-1-Pyrroline-5-carboxylate + NAD+ + 2 H2O <=> L-Glutamate + NADH + H+ (R00707, EC 1.2.1.88). Catalysed by 1-pyrroline-5-carboxylate dehydrogenase: QR42_01860.
  L-1-Pyrroline-3-hydroxy-5-carboxylate => Hydroxyproline. Hydroxyproline + NAD+ <=> L-1-Pyrroline-3-hydroxy-5-carboxylate + NADH + H+ (R03291, EC 1.5.1.2). Catalysed by pyrroline-5-carboxylate reductase: QR42_09285, QR42_10670.
  L-1-Pyrroline-3-hydroxy-5-carboxylate => Hydroxyproline. Hydroxyproline + NADP+ <=> L-1-Pyrroline-3-hydroxy-5-carboxylate + NADPH + H+ (R03293, EC 1.5.1.2). Catalysed by pyrroline-5-carboxylate reductase: QR42_09285, QR42_10670.
  L-4-Hydroxyglutamate semialdehyde => L-erythro-4-Hydroxyglutamate. L-erythro-4-Hydroxyglutamate + NADH + H+ <=> L-4-Hydroxyglutamate semialdehyde + NAD+ + H2O (R05051, EC 1.2.1.88). Catalysed by 1-pyrroline-5-carboxylate dehydrogenase: QR42_01860.
  L-erythro-4-Hydroxyglutamate => (4R)-4-Hydroxy-2-oxoglutarate. D-Aspartate + (4R)-4-Hydroxy-2-oxoglutarate <=> Oxaloacetate + L-erythro-4-Hydroxyglutamate (R05053, EC 2.6.1.21). Catalysed by D-alanine transaminase: QR42_04770.
  L-1-Pyrroline-3-hydroxy-5-carboxylate => L-erythro-4-Hydroxyglutamate. L-1-Pyrroline-3-hydroxy-5-carboxylate + NAD+ + 2 H2O <=> L-erythro-4-Hydroxyglutamate + NADH + H+ (R04444, EC 1.2.1.88). Catalysed by 1-pyrroline-5-carboxylate dehydrogenase: QR42_01860.
  L-1-Pyrroline-3-hydroxy-5-carboxylate => L-erythro-4-Hydroxyglutamate. L-1-Pyrroline-3-hydroxy-5-carboxylate + NADP+ + 2 H2O <=> L-erythro-4-Hydroxyglutamate + NADPH + H+ (R04445, EC 1.2.1.88). Catalysed by 1-pyrroline-5-carboxylate dehydrogenase: QR42_01860.

## Modules complete in this genome
  Polyamine biosynthesis, arginine => agmatine => putrescine => spermidine (M00133)
  Proline biosynthesis, glutamate => proline (M00015)
  Proline degradation, proline => glutamate (M00970)
  Proline metabolism (M00972)
